One subsystem of I46 (AGStecher/OMM12-Resource), a genome-scale metabolic model of [Clostridium] innocuum: 6 reactions and 2 genes.

reaction | equation | compartment | EC | gene rule | PMID
Dodecanoyl-[acyl-carrier-protein] hydrolase | H2O + Dodecanoyl-ACP -> H+ + ACP + ddca | cytosol | 3.1.2.21 | QQR25467_1 or QQR27351_1 | -
fatty-acyl-ACP hydrolase | H2O + Decanoyl-ACP -> H+ + ACP + Decanoate | cytosol | 3.1.2.14 | - | -
fatty-acyl-ACP hydrolase | H2O + Myristoyl-ACP -> H+ + ACP + Myristic acid | cytosol | 3.1.2.14 | - | -
fatty-acyl-ACP hydrolase | H2O + Octanoyl-ACP -> H+ + ACP + octanoate | cytosol | 3.1.2.14 | - | -
fatty-acyl-ACP hydrolase | H2O + Octadecanoyl-ACP -> H+ + ACP + ocdca | cytosol | 3.1.2.14 | - | -
RXN-9548 | H2O + Stearoyl-[acyl-carrier protein] -> H+ + ACP + ocdca | cytosol | 3.1.2.14 | - | -

Genes: QQR25467_1, QQR27351_1

Subsystem: mycobacterial sulfolipid biosynthesis